C5-branched dibasic acid metabolism in Homo sapiens
Subsystem of blankName (saracardoso/Metabolic_Models), a genome-scale metabolic model of Homo sapiens. It holds 8 reactions and 3 genes.

1. MAR08664, EC 4.2.1.56
   (3S)-citramalyl-CoA -> H2O + itaconyl-CoA  (mitochondria)
   KEGG R02491; MetaNetX MNXR96733 Closed in the default model.

2. MAR08662, EC 6.2.1.5
   CoA + GTP + itaconate <-> GDP + itaconyl-CoA + Pi  (mitochondria)
   Genes: (SUCLG1 and SUCLG2) or (SUCLA2 and SUCLG1)
   KEGG R02405; MetaNetX MNXR100883

3. MAR08663, EC 6.2.1.5
   ADP + itaconyl-CoA + Pi <-> ATP + CoA + itaconate  (mitochondria)
   Genes: (SUCLG1 and SUCLG2) or (SUCLA2 and SUCLG1)
   KEGG R02404; MetaNetX MNXR100884

4. MAR08665, EC 4.2.1.56
   (3S)-citramalyl-CoA -> H2O + mesaconyl-CoA  (mitochondria)
   MetaNetX MNXR101512 Closed in the default model.

5. MAR08667, EC 6.2.1.5
   ADP + mesaconyl-CoA + Pi <-> ATP + CoA + mesaconate  (mitochondria)
   Genes: (SUCLG1 and SUCLG2) or (SUCLA2 and SUCLG1)
   MetaNetX MNXR101452

6. MAR08668, EC 6.2.1.5
   CoA + GTP + mesaconate <-> GDP + mesaconyl-CoA + Pi  (mitochondria)
   Genes: (SUCLG1 and SUCLG2) or (SUCLA2 and SUCLG1)
   MetaNetX MNXR101453

7. MAR08669
   H2O + mesaconyl-CoA -> acetyl-CoA + pyruvate  (mitochondria)
   MetaNetX MNXR101469 Closed in the default model.

8. MAR08666, EC 4.1.3.25
   (3S)-citramalyl-CoA -> acetyl-CoA + pyruvate  (mitochondria)
   Rhea 22613, 22612; KEGG R00237; MetaNetX MNXR96735 Closed in the default model.